Pseudomonas putida KT2440 (brsynth/rptools): seed:Coenzyme A Biosynthesis
Organism: Pseudomonas putida KT2440
6 reactions and 8 genes.

1. R2C8CA8CB, EC 2.7.1.24
   ATP + 3'-dephospho-CoA => H(+) + CoA + ADP  (cytoplasm)
   Genes: COAE_PSEPK

2. R2DBA7B31, EC 2.7.7.3
   diphosphate + 3'-dephospho-CoA <=> H(+) + ATP + D-pantetheine 4'-phosphate  (cytoplasm)
   Genes: COAD_PSEPK

3. R6B776E30, EC 4.1.1.36
   H(+) + N-[(R)-4-phosphopantothenoyl]-L-cysteine => CO2 + D-pantetheine 4'-phosphate  (cytoplasm)
   Genes: Q88C96_PSEPK

4. R742C559C, EC 1.1.1.169
   H(+) + NADPH + 2-dehydropantoate => NADP(+) + (R)-pantoate  (cytoplasm)
   Genes: Q88IK1_PSEPK or Q88KG5_PSEPK or Q88N64_PSEPK

5. R471967E1, EC 6.3.2.1
   beta-alanine + ATP + (R)-pantoate => H(+) + diphosphate + AMP + (R)-pantothenate  (cytoplasm)
   Genes: PANC_PSEPK

6. R8F756DED, EC 2.7.1.33
   ATP + (R)-pantothenate => H(+) + (R)-4'-phosphopantothenate + ADP  (cytoplasm)
   Genes: COAX_PSEPK

Genes: COAE_PSEPK, COAD_PSEPK, PANC_PSEPK, Q88C96_PSEPK, Q88IK1_PSEPK, Q88KG5_PSEPK, Q88N64_PSEPK, COAX_PSEPK